One subsystem of SRR9275370.asm1 (Gibbons-Lab/2021_microbiome_course_data), a genome-scale metabolic model of an organism or community that the file does not name: 3 reactions and 2 genes.
The model file names no subsystems; reactions are grouped by the subsystem or pathway that their identifiers have in BiGG, VMH, KEGG or MetaCyc, so a group may be only a fragment of its pathway.

1. 3-Aminopropanoate 2-oxoglutarate aminotransferase
   2-Oxoglutarate + Beta-Alanine <=> L-Glutamate + Malonate semialdehyde  (cytosol)
   Genes: k141_24_10

2. MSADC
   H+ + Malonate semialdehyde <=> Acetaldehyde + CO2  (cytosol)

3. Aspartate 4-decarboxylase, EC 4.1.1.12
   L-Aspartate + H+ => L-Alanine + CO2  (cytosol)
   Genes: k141_52_6
   Rhea 12621, 12622; KEGG R00397; MetaNetX MNXR96078

Genes: k141_24_10, k141_52_6

Subsystem: Alanine, aspartate and glutamate metabolism